Cardiolipin Biosynthesis CL(10:0/12:0/i-17:0/i-17:0) (SMP0176895, PW178587)

Organism: Homo sapiens
Category: Metabolic

Reactions among these elements
1. Dihydroxyacetone phosphate + NADH => Glycerol 3-phosphate + NAD; catalyst: Glycerol-3-phosphate dehydrogenase [NAD(+)], cytoplasmic (GPD1)
2. Decanoyl-CoA + Glycerol 3-phosphate => Coenzyme A + LysoPA(10:0/0:0); catalyst: Glycerol-3-phosphate acyltransferase (GPAM), glycerol-3-phosphate acyltransferase
3. LysoPA(10:0/0:0) + Lauroyl-CoA => Coenzyme A + PA(10:0/12:0); catalyst: 1-Acyl-sn-glycerol-3-phosphate acyltransferase epsilon

Proteins
Glycerol-3-phosphate dehydrogenase [NAD(+)], cytoplasmic (GPD1, P21695); 1-Acyl-sn-glycerol-3-phosphate acyltransferase epsilon (AGPAT5, Q9NUQ2); Phosphatidate cytidylyltransferase 2 (CDS2, O95674); CDP-diacylglycerol--glycerol-3-phosphate 3-phosphatidyltransferase, mitochondrial (PGS1, Q32NB8); Phosphatidylglycerophosphatase and protein-tyrosine phosphatase 1 (PTPMT1, Q8WUK0); Cardiolipin synthase (CRLS1, Q9UJA2); Glycerol-3-phosphate acyltransferase

Genes in the diagram
GPAM

Metabolites
CDP-DG(10:0/12:0); CDP-DG(i-17:0/i-17:0); Coenzyme A; Cytidine monophosphate; Cytidine triphosphate; Decanoyl-CoA; Dihydroxyacetone phosphate; Glycerol 3-phosphate; Hydrogen Ion; Lauroyl-CoA; LysoPA(10:0/0:0); NAD; NADH; PA(10:0/12:0); PG(16:0/16:0); PGP(10:0/12:0); Phosphate; Pyrophosphate; Water

Summary
Cardiolipin (CL) is an important component of the inner mitochondrial membrane where it constitutes about 20% of the total lipid composition. It is essential for the optimal function of numerous enzymes that are involved in mitochondrial energy metabolism (Wikipedia). Cardiolipin biosynthesis occurs mainly in the mitochondria, but there also exists an alternative synthesis route for CDP-diacylglycerol that takes place in the endoplasmic reticulum. This second route may supplement this pathway. All membrane-localized enzymes are coloured dark green in the image. First, dihydroxyacetone phosphate (or glycerone phosphate) from glycolysis is used by the cytosolic enzyme glycerol-3-phosphate dehydrogenase [NAD(+)] to synthesize sn-glycerol 3-phosphate. Second, the mitochondrial outer membrane enzyme glycerol-3-phosphate acyltransferase esterifies an acyl-group to the sn-1 position of sn-glycerol 3-phosphate to form 1-acyl-sn-glycerol 3-phosphate (lysophosphatidic acid or LPA). Third, the enzyme 1-acyl-sn-glycerol-3-phosphate acyltransferase converts LPA into phosphatidic acid (PA or 1,2-diacyl-sn-glycerol 3-phosphate) by esterifying an acyl-group to the sn-2 position of the glycerol backbone. PA is then transferred to the inner mitochondrial membrane to continue cardiolipin synthesis. Fourth, magnesium-dependent phosphatidate cytidylyltransferase catalyzes the conversion of PA into CDP-diacylglycerol. Fifth, CDP-diacylglycerol--glycerol-3-phosphate 3-phosphatidyltransferase synthesizes phosphatidylglycerophosphate (PGP). Sixth, phosphatidylglycerophosphatase and protein-tyrosine phosphatase dephosphorylates PGP to form phosphatidylglycerol (PG). Last, cardiolipin synthase catalyzes the synthesis of cardiolipin by transferring a phosphatidyl group from a second CDP-diacylglycerol to PG. It requires a divalent metal cation cofactor.

References
PMID 16678169, PMID 21173190, PMID 22409430, PMID 16460752, PMID 24549054, PMID 7772607, PMID 14702039, PMID 17974005